# Metabolic pathways - Prochlorococcus sp. MIT 0604 (part 2 of 5)
KEGG pathway prc01100
Organism: Prochlorococcus sp. MIT 0604 (Prokaryotes > Bacteria > Cyanobacteriota > Prochlorococcus)
The steps and any description are KEGG's general ones. This genome's genes are matched to them by orthology.

Glycolysis, core module involving three-carbon compounds (module M00002, complete in this genome):
2. D-Glyceraldehyde 3-phosphate <=> 3-Phospho-D-glyceroyl phosphate. Reaction R01061 (EW14_0023), as in step 3 of module M00165. Alternatively: Reaction R01063 (EW14_0023), as in step 3 of module M00165.
3. 3-Phospho-D-glyceroyl phosphate <=> 3-Phospho-D-glycerate. Reaction R01512 (EW14_0238), as in step 2 of module M00165.
4. 3-Phospho-D-glycerate <=> 2-Phospho-D-glycerate. 2-Phospho-D-glycerate <=> 3-Phospho-D-glycerate (R01518, EC 5.4.2.12). Catalysed by 2,3-bisphosphoglycerate-independent phosphoglycerate mutase: EW14_1774.
5. 2-Phospho-D-glycerate <=> Phosphoenolpyruvate. 2-Phospho-D-glycerate <=> Phosphoenolpyruvate + H2O (R00658, EC 4.2.1.11). Catalysed by enolase 1/2/3: EW14_0251.
6. Phosphoenolpyruvate <=> Pyruvate. ATP + Pyruvate <=> ADP + Phosphoenolpyruvate (R00200, EC 2.7.1.40). Catalysed by pyruvate kinase: EW14_0980.

UDP-MurNAc biosynthesis, Fru-6P => UDP-MurNAc (module M00995, complete in this genome):
1. D-Fructose 6-phosphate <=> D-Glucosamine 6-phosphate. L-Glutamine + D-Fructose 6-phosphate <=> L-Glutamate + D-Glucosamine 6-phosphate (R00768, EC 2.6.1.16). Catalysed by glutamine---fructose-6-phosphate transaminase (isomerizing): EW14_1964.
2. D-Glucosamine 6-phosphate <=> alpha-D-Glucosamine 1-phosphate. alpha-D-Glucosamine 1-phosphate <=> D-Glucosamine 6-phosphate (R02060, EC 5.4.2.10). Catalysed by phosphoglucosamine mutase: EW14_0286.
3. alpha-D-Glucosamine 1-phosphate <=> N-Acetyl-alpha-D-glucosamine 1-phosphate. Acetyl-CoA + alpha-D-Glucosamine 1-phosphate <=> CoA + N-Acetyl-alpha-D-glucosamine 1-phosphate (R05332, EC 2.3.1.157). Catalysed by bifunctional UDP-N-acetylglucosamine pyrophosphorylase / glucosamine-1-phosphate N-acetyltransferase: EW14_0656.
4. N-Acetyl-alpha-D-glucosamine 1-phosphate <=> UDP-N-acetyl-alpha-D-glucosamine. UTP + N-Acetyl-alpha-D-glucosamine 1-phosphate <=> Diphosphate + UDP-N-acetyl-alpha-D-glucosamine (R00416, EC 2.7.7.23). Catalysed by bifunctional UDP-N-acetylglucosamine pyrophosphorylase / glucosamine-1-phosphate N-acetyltransferase: EW14_0656.
5. UDP-N-acetyl-alpha-D-glucosamine <=> UDP-N-acetyl-3-(1-carboxyvinyl)-D-glucosamine. Phosphoenolpyruvate + UDP-N-acetyl-alpha-D-glucosamine <=> UDP-N-acetyl-3-(1-carboxyvinyl)-D-glucosamine + Orthophosphate (R00660, EC 2.5.1.7). Catalysed by UDP-N-acetylglucosamine 1-carboxyvinyltransferase: EW14_1602.
6. UDP-N-acetyl-3-(1-carboxyvinyl)-D-glucosamine <=> UDP-N-acetylmuramate. UDP-N-acetylmuramate + NAD+ <=> UDP-N-acetyl-3-(1-carboxyvinyl)-D-glucosamine + NADH + H+ (R03191, EC 1.3.1.98). Catalysed by UDP-N-acetylmuramate dehydrogenase: EW14_0021. Alternatively: UDP-N-acetylmuramate + NADP+ <=> UDP-N-acetyl-3-(1-carboxyvinyl)-D-glucosamine + NADPH + H+ (R03192, EC 1.3.1.98). Catalysed by UDP-N-acetylmuramate dehydrogenase: EW14_0021.

Threonine biosynthesis, aspartate => homoserine => threonine (module M00018, complete in this genome):
1. L-Aspartate <=> 4-Phospho-L-aspartate. Reaction R00480 (EW14_2016), as in step 1 of module M00527.
2. 4-Phospho-L-aspartate <=> L-Aspartate 4-semialdehyde. Reaction R02291 (EW14_2022), as in step 2 of module M00527.
3. L-Aspartate 4-semialdehyde <=> L-Homoserine. L-Homoserine + NAD+ <=> L-Aspartate 4-semialdehyde + NADH + H+ (R01773, EC 1.1.1.3). Catalysed by homoserine dehydrogenase: EW14_1190. Alternatively: L-Homoserine + NADP+ <=> L-Aspartate 4-semialdehyde + NADPH + H+ (R01775, EC 1.1.1.3). Catalysed by homoserine dehydrogenase: EW14_1190.
4. L-Homoserine <=> O-Phospho-L-homoserine. ATP + L-Homoserine <=> ADP + O-Phospho-L-homoserine (R01771, EC 2.7.1.39). Catalysed by homoserine kinase: EW14_0641.
5. O-Phospho-L-homoserine <=> L-Threonine. O-Phospho-L-homoserine + H2O <=> L-Threonine + Orthophosphate (R01466, EC 4.2.3.1). Catalysed by threonine synthase: EW14_2085.

Ornithine biosynthesis, glutamate => ornithine (module M00028, complete in this genome):
1. L-Glutamate <=> N-Acetyl-L-glutamate. Acetyl-CoA + L-Glutamate <=> CoA + N-Acetyl-L-glutamate (R00259, EC 2.3.1.1). Catalysed by glutamate N-acetyltransferase / amino-acid N-acetyltransferase: EW14_0064.
2. N-Acetyl-L-glutamate <=> N-Acetyl-L-glutamate 5-phosphate. ATP + N-Acetyl-L-glutamate <=> ADP + N-Acetyl-L-glutamate 5-phosphate (R02649, EC 2.7.2.8). Catalysed by acetylglutamate kinase: EW14_0544.
3. N-Acetyl-L-glutamate 5-phosphate <=> N-Acetyl-L-glutamate 5-semialdehyde. N-Acetyl-L-glutamate 5-semialdehyde + Orthophosphate + NADP+ <=> N-Acetyl-L-glutamate 5-phosphate + NADPH + H+ (R03443, EC 1.2.1.38). Catalysed by N-acetyl-gamma-glutamyl-phosphate reductase: EW14_1000.
4. N-Acetyl-L-glutamate 5-semialdehyde <=> N-Acetylornithine. N-Acetylornithine + 2-Oxoglutarate <=> N-Acetyl-L-glutamate 5-semialdehyde + L-Glutamate (R02283, EC 2.6.1.11). Catalysed by acetylornithine/N-succinyldiaminopimelate aminotransferase: EW14_1603.
5. N-Acetylornithine <=> L-Ornithine. N-Acetylornithine + L-Glutamate <=> L-Ornithine + N-Acetyl-L-glutamate (R02282, EC 2.3.1.35). Catalysed by glutamate N-acetyltransferase / amino-acid N-acetyltransferase: EW14_0064.

Guanine ribonucleotide biosynthesis, IMP => GDP,GTP (module M00050, complete in this genome):
1. IMP <=> Xanthosine 5'-phosphate. IMP + NAD+ + H2O <=> Xanthosine 5'-phosphate + NADH + H+ (R01130, EC 1.1.1.205). Catalysed by IMP dehydrogenase: EW14_1201.
2. Xanthosine 5'-phosphate <=> GMP. ATP + Xanthosine 5'-phosphate + Ammonia <=> AMP + Diphosphate + GMP (R01230, EC 6.3.5.2). Catalysed by GMP synthase (glutamine-hydrolysing): EW14_0037. Alternatively: ATP + Xanthosine 5'-phosphate + L-Glutamine + H2O <=> AMP + Diphosphate + GMP + L-Glutamate (R01231, EC 6.3.5.2). Catalysed by GMP synthase (glutamine-hydrolysing): EW14_0037.
3. GMP <=> GDP. ATP + GMP <=> ADP + GDP (R00332, EC 2.7.4.8). Catalysed by guanylate kinase: EW14_0510.
4. GDP <=> GTP. ATP + GDP <=> ADP + GTP (R00330, EC 2.7.4.6). Catalysed by nucleoside-diphosphate kinase: EW14_0060.

Pyrimidine ribonucleotide biosynthesis, UMP => UDP/UTP,CDP/CTP (module M00052, complete in this genome):
1. UMP <=> UDP. ATP + UMP <=> ADP + UDP (R00158, EC 2.7.4.22). Catalysed by uridylate kinase: EW14_0568.
2. UDP <=> UTP. ATP + UDP <=> ADP + UTP (R00156, EC 2.7.4.6). Catalysed by nucleoside-diphosphate kinase: EW14_0060.
3. UTP <=> CTP. ATP + UTP + Ammonia <=> ADP + Orthophosphate + CTP (R00571, EC 6.3.4.2). Catalysed by CTP synthase: EW14_2058. Alternatively: ATP + UTP + L-Glutamine + H2O <=> ADP + Orthophosphate + CTP + L-Glutamate (R00573, EC 6.3.4.2). Catalysed by CTP synthase: EW14_2058.
4. CTP <=> CDP. ATP + CDP <=> ADP + CTP (R00570, EC 2.7.4.6). Catalysed by nucleoside-diphosphate kinase: EW14_0060.

NAD biosynthesis, aspartate => quinolinate => NAD (module M00115, complete in this genome):
1. L-Aspartate <=> Iminoaspartate. L-Aspartate + Oxygen <=> Iminoaspartate + Hydrogen peroxide (R00481, EC 1.4.3.16). Catalysed by L-aspartate oxidase: EW14_0124.
2. Iminoaspartate <=> Quinolinate. Quinolinate + 2 H2O + Orthophosphate <=> Iminoaspartate + Glycerone phosphate (R04292, EC 2.5.1.72). Catalysed by quinolinate synthase: EW14_0752.
3. Quinolinate <=> Nicotinate D-ribonucleotide. Nicotinate D-ribonucleotide + Diphosphate + CO2 <=> Quinolinate + 5-Phospho-alpha-D-ribose 1-diphosphate (R03348, EC 2.4.2.19). Catalysed by nicotinate-nucleotide pyrophosphorylase (carboxylating): EW14_0231.
4. Nicotinate D-ribonucleotide <=> Deamino-NAD+. ATP + Nicotinate D-ribonucleotide <=> Diphosphate + Deamino-NAD+ (R03005, EC 2.7.7.18). Catalysed by nicotinate-nucleotide adenylyltransferase: EW14_1785.
5. Deamino-NAD+ <=> NAD+. ATP + Deamino-NAD+ + L-Glutamine + H2O <=> AMP + Diphosphate + NAD+ + L-Glutamate (R00257, EC 6.3.5.1). Catalysed by NAD+ synthase (glutamine-hydrolysing): EW14_1786.

Coenzyme A biosynthesis, pantothenate => CoA (module M00120, complete in this genome):
1. Pantothenate <=> D-4'-Phosphopantothenate. ATP + Pantothenate <=> ADP + D-4'-Phosphopantothenate (R03018, EC 2.7.1.33). Catalysed by type III pantothenate kinase: EW14_0100.
2. D-4'-Phosphopantothenate <=> (R)-4'-Phosphopantothenoyl-L-cysteine. CTP + D-4'-Phosphopantothenate + L-Cysteine <=> CMP + Diphosphate + (R)-4'-Phosphopantothenoyl-L-cysteine (R04231, EC 6.3.2.5). Catalysed by phosphopantothenoylcysteine decarboxylase / phosphopantothenate---cysteine ligase: EW14_0273.
3. (R)-4'-Phosphopantothenoyl-L-cysteine <=> Pantetheine 4'-phosphate. (R)-4'-Phosphopantothenoyl-L-cysteine <=> Pantetheine 4'-phosphate + CO2 (R03269, EC 4.1.1.36). Catalysed by phosphopantothenoylcysteine decarboxylase / phosphopantothenate---cysteine ligase: EW14_0273.
4. Pantetheine 4'-phosphate <=> Dephospho-CoA. ATP + Pantetheine 4'-phosphate <=> Diphosphate + Dephospho-CoA (R03035, EC 2.7.7.3). Catalysed by pantetheine-phosphate adenylyltransferase: EW14_1008.
5. Dephospho-CoA <=> CoA. ATP + Dephospho-CoA <=> ADP + CoA (R00130, EC 2.7.1.24). Catalysed by dephospho-CoA kinase: EW14_0063.

Biotin biosynthesis, pimeloyl-ACP/CoA => biotin (module M00123, complete in this genome):
1. Pimeloyl-[acyl-carrier protein] <=> 8-Amino-7-oxononanoate. Pimeloyl-[acyl-carrier protein] + L-Alanine <=> 8-Amino-7-oxononanoate + Acyl-carrier protein + CO2 (R10124, EC 2.3.1.47). Catalysed by 8-amino-7-oxononanoate synthase: EW14_1808.
2. New starting compound: Pimeloyl-CoA <=> 8-Amino-7-oxononanoate. Pimeloyl-CoA + L-Alanine <=> 8-Amino-7-oxononanoate + CoA + CO2 (R03210, EC 2.3.1.47). Catalysed by 8-amino-7-oxononanoate synthase: EW14_1808.
3. 8-Amino-7-oxononanoate <=> 7,8-Diaminononanoate. S-Adenosyl-L-methionine + 8-Amino-7-oxononanoate <=> S-Adenosyl-4-methylthio-2-oxobutanoate + 7,8-Diaminononanoate (R03231, EC 2.6.1.62). Catalysed by adenosylmethionine---8-amino-7-oxononanoate aminotransferase: EW14_1812.
4. 7,8-Diaminononanoate <=> Dethiobiotin. ATP + 7,8-Diaminononanoate + CO2 <=> ADP + Orthophosphate + Dethiobiotin (R03182, EC 6.3.3.3). Catalysed by dethiobiotin synthetase: EW14_1811.
5. Dethiobiotin <=> Biotin. Dethiobiotin + Sulfur donor + 2 S-Adenosyl-L-methionine + 2 e- + 2 H+ <=> Biotin + 2 L-Methionine + 2 5'-Deoxyadenosine (R01078, EC 2.8.1.6). Catalysed by biotin synthase: EW14_1233.

Molybdenum cofactor biosynthesis, GTP => molybdenum cofactor (module M00880, complete in this genome):
1. GTP <=> (8S)-3',8-Cyclo-7,8-dihydroguanosine 5'-triphosphate. GTP + S-Adenosyl-L-methionine + Reduced acceptor <=> (8S)-3',8-Cyclo-7,8-dihydroguanosine 5'-triphosphate + 5'-Deoxyadenosine + L-Methionine + Acceptor (R09394, EC 4.1.99.22). Catalysed by GTP 3',8-cyclase: EW14_1278, EW14_1551.
2. (8S)-3',8-Cyclo-7,8-dihydroguanosine 5'-triphosphate <=> Precursor Z. (8S)-3',8-Cyclo-7,8-dihydroguanosine 5'-triphosphate + H2O <=> Precursor Z + Diphosphate (R11372, EC 4.6.1.17). Catalysed by cyclic pyranopterin monophosphate synthase: EW14_1283, EW14_1546.
3. Precursor Z <=> Molybdopterin. Precursor Z + 2 Thiocarboxy-[sulfur-carrier protein] <=> Molybdopterin + 2 Sulfur-carrier protein (R09395, EC 2.8.1.12). Catalysed by molybdopterin synthase catalytic subunit: EW14_1285, EW14_1544.
4. Molybdopterin <=> Adenylated molybdopterin. ATP + Molybdopterin <=> Diphosphate + Adenylated molybdopterin (R09726, EC 2.7.7.75). Catalysed by molybdopterin adenylyltransferase: EW14_1287, EW14_1542.
5. Adenylated molybdopterin <=> Molybdoenzyme molybdenum cofactor. Adenylated molybdopterin + Molybdate <=> Molybdoenzyme molybdenum cofactor + AMP + H2O (R09735, EC 2.10.1.1). Catalysed by molybdopterin molybdotransferase: EW14_1284, EW14_1545.

Adenine ribonucleotide biosynthesis, IMP => ADP,ATP (module M00049, complete in this genome):
1. IMP <=> N6-(1,2-Dicarboxyethyl)-AMP. GTP + IMP + L-Aspartate <=> GDP + Orthophosphate + N6-(1,2-Dicarboxyethyl)-AMP (R01135, EC 6.3.4.4). Catalysed by adenylosuccinate synthase: EW14_0551.
2. N6-(1,2-Dicarboxyethyl)-AMP <=> AMP. N6-(1,2-Dicarboxyethyl)-AMP <=> Fumarate + AMP (R01083, EC 4.3.2.2). Catalysed by adenylosuccinate lyase: EW14_1805.
3. AMP <=> ADP. ATP + AMP <=> 2 ADP (R00127, EC 2.7.4.3). Catalysed by adenylate kinase: EW14_1897.
4. ADP <=> ATP. ATP + NDP <=> ADP + Nucleoside triphosphate (R00331, EC 2.7.4.6). Catalysed by nucleoside-diphosphate kinase: EW14_0060.

Polyamine biosynthesis, arginine => agmatine => putrescine => spermidine (module M00133, complete in this genome):
1. L-Arginine <=> Agmatine. L-Arginine <=> Agmatine + CO2 (R00566, EC 4.1.1.19). Catalysed by arginine decarboxylase: EW14_0059.
2. Agmatine <=> Putrescine. Agmatine + H2O <=> Putrescine + Urea (R01157, EC 3.5.3.11). Catalysed by agmatinase: EW14_2055.
3. New starting compound: S-Adenosyl-L-methionine <=> S-Adenosylmethioninamine. S-Adenosyl-L-methionine + H+ <=> S-Adenosylmethioninamine + CO2 (R00178, EC 4.1.1.50). Catalysed by S-adenosylmethionine decarboxylase: EW14_1930.
4. S-Adenosylmethioninamine + Putrescine <=> Spermidine. S-Adenosylmethioninamine + Putrescine <=> 5'-Methylthioadenosine + Spermidine (R01920, EC 2.5.1.16). Catalysed by spermidine synthase: EW14_2054.

Assimilatory sulfate reduction, sulfate => H2S (module M00176, complete in this genome):
1. Sulfate <=> Adenylyl sulfate. ATP + Sulfate <=> Diphosphate + Adenylyl sulfate (R00529, EC 2.7.7.4). Catalysed by sulfate adenylyltransferase: EW14_0271.
2. Adenylyl sulfate <=> 3'-Phosphoadenylyl sulfate. ATP + Adenylyl sulfate <=> ADP + 3'-Phosphoadenylyl sulfate (R00509, EC 2.7.1.25). Catalysed by adenylylsulfate kinase: EW14_0209.
3. 3'-Phosphoadenylyl sulfate <=> Sulfite. Thioredoxin + 3'-Phosphoadenylyl sulfate <=> Thioredoxin disulfide + Sulfite + Adenosine 3',5'-bisphosphate (R02021, EC 1.8.4.8). Catalysed by phosphoadenosine phosphosulfate reductase: EW14_0101.
4. Sulfite <=> Hydrogen sulfide. Hydrogen sulfide + 6 Oxidized ferredoxin + 3 H2O <=> Sulfite + 6 Reduced ferredoxin + 6 H+ (R00859, EC 1.8.7.1). Catalysed by sulfite reductase (ferredoxin): EW14_0847.

Glycine cleavage system (module M00621, complete in this genome):
1. Glycine + Lipoylprotein <=> [Protein]-S8-aminomethyldihydrolipoyllysine + CO2 (R03425, EC 1.4.4.2). Catalysed by glycine cleavage system P protein (glycine dehydrogenase): EW14_2036.
2. [Protein]-S8-aminomethyldihydrolipoyllysine + Tetrahydrofolate <=> Dihydrolipoylprotein + 5,10-Methylenetetrahydrofolate + Ammonia (R04125, EC 2.1.2.10). Catalysed by glycine cleavage system T protein (aminomethyltransferase): EW14_2056.
3. Dihydrolipoylprotein <=> Lipoylprotein. Dihydrolipoylprotein + NAD+ <=> Lipoylprotein + NADH + H+ (R03815, EC 1.8.1.4). Catalysed by dihydrolipoyl dehydrogenase: EW14_1600.
4. From the substrate of step 2: Glycine + Tetrahydrofolate <=> Ammonia + 5,10-Methylenetetrahydrofolate. Glycine + Tetrahydrofolate + NAD+ <=> 5,10-Methylenetetrahydrofolate + Ammonia + CO2 + NADH + H+ (R01221, EC 1.4.1.27). Catalysed by glycine cleavage system P protein (glycine dehydrogenase): EW14_2036; dihydrolipoyl dehydrogenase: EW14_1600; glycine cleavage system T protein (aminomethyltransferase): EW14_2056; glycine cleavage system H protein: EW14_2037.

Leucine biosynthesis, 2-oxoisovalerate => 2-oxoisocaproate (module M00432, complete in this genome):
1. 3-Methyl-2-oxobutanoic acid + Acetyl-CoA <=> alpha-Isopropylmalate. alpha-Isopropylmalate + CoA <=> Acetyl-CoA + 3-Methyl-2-oxobutanoic acid + H2O (R01213, EC 2.3.3.13). Catalysed by 2-isopropylmalate synthase: EW14_1205.
2. alpha-Isopropylmalate => (2R,3S)-3-Isopropylmalate. alpha-Isopropylmalate <=> 2-Isopropylmaleate + H2O (R03968, EC 4.2.1.33). Catalysed by 3-isopropylmalate/(R)-2-methylmalate dehydratase large subunit: EW14_0301; 3-isopropylmalate/(R)-2-methylmalate dehydratase small subunit: EW14_0300. Then: (2R,3S)-3-Isopropylmalate <=> 2-Isopropylmaleate + H2O (R04001, EC 4.2.1.33). Catalysed by 3-isopropylmalate/(R)-2-methylmalate dehydratase large subunit: EW14_0301; 3-isopropylmalate/(R)-2-methylmalate dehydratase small subunit: EW14_0300.
3. (2R,3S)-3-Isopropylmalate <=> 4-Methyl-2-oxopentanoate. (2R,3S)-3-Isopropylmalate + NAD+ <=> (2S)-2-Isopropyl-3-oxosuccinate + NADH + H+ (R04426, EC 1.1.1.85). Catalysed by 3-isopropylmalate dehydrogenase: EW14_0878. Then: 4-Methyl-2-oxopentanoate + CO2 <=> (2S)-2-Isopropyl-3-oxosuccinate (R01652). Non-enzymatic.

Fatty acid biosynthesis, initiation (module M00082, complete in this genome):
1. Acetyl-CoA <=> Malonyl-CoA. ATP + Acetyl-CoA + HCO3- <=> ADP + Orthophosphate + Malonyl-CoA (R00742, EC 6.4.1.2). Catalysed by acetyl-CoA carboxylase, biotin carboxylase subunit: EW14_0079; acetyl-CoA carboxylase carboxyl transferase subunit alpha: EW14_0580; acetyl-CoA carboxylase carboxyl transferase subunit beta: EW14_0876; acetyl-CoA carboxylase biotin carboxyl carrier protein: EW14_0027.
2. Malonyl-CoA <=> Malonyl-[acyl-carrier protein]. Malonyl-CoA + Acyl-carrier protein <=> CoA + Malonyl-[acyl-carrier protein] (R01626, EC 2.3.1.39). Catalysed by [acyl-carrier-protein] S-malonyltransferase: EW14_0179.
3. From the substrate of step 1: Acetyl-CoA <=> Acetyl-[acyl-carrier protein]. Reaction R01624. No gene is listed for this step.
4. Acetyl-[acyl-carrier protein] + Malonyl-[acyl-carrier protein] <=> Acetoacetyl-[acp]. Reaction R04355 (EW14_1967), as in step 1 of module M00083.
  Alternative to steps 3-4: Acetyl-CoA + Malonyl-[acyl-carrier protein] <=> Acetoacetyl-[acp]. Acetyl-CoA + Malonyl-[acyl-carrier protein] <=> Acetoacetyl-[acp] + CoA + CO2 (R10707, EC 2.3.1.180). Catalysed by 3-oxoacyl-[acyl-carrier-protein] synthase III: EW14_0178.

Glycogen biosynthesis, glucose-1P => glycogen/starch (module M00854, complete in this genome):
1. D-Glucose 1-phosphate <=> UDP-glucose. UTP + D-Glucose 1-phosphate <=> Diphosphate + UDP-glucose (R00289, EC 2.7.7.9). Catalysed by UTP---glucose-1-phosphate uridylyltransferase: EW14_0194.
2. UDP-glucose <=> Amylose. Reaction R00292. No gene is listed for this step.
3. From the substrate of step 1: D-Glucose 1-phosphate <=> ADP-glucose. ATP + D-Glucose 1-phosphate <=> Diphosphate + ADP-glucose (R00948, EC 2.7.7.27). Catalysed by glucose-1-phosphate adenylyltransferase: EW14_0859.
4. ADP-glucose <=> Amylose. ADP-glucose + Amylose <=> ADP + Amylose (R02421, EC 2.4.1.21). Catalysed by starch synthase: EW14_0654.
5. Amylose <=> Starch (R02110, EC 2.4.1.18). Catalysed by 1,4-alpha-glucan branching enzyme: EW14_0630; 1,4-alpha-glucan branching enzyme: EW14_1204.

Lipoic acid biosynthesis, plants and bacteria, octanoyl-ACP => dihydrolipoyl-E2/H (module M00881, complete in this genome):
1. Octanoyl-[acp] <=> [Lipoyl-carrier protein E2]-N6-octanoyl-L-lysine. Octanoyl-[acp] + Lipoyl-carrier protein E2 <=> [Lipoyl-carrier protein E2]-N6-octanoyl-L-lysine + Acyl-carrier protein (R12427, EC 2.3.1.181). Catalysed by lipoyl(octanoyl) transferase: EW14_0439.
2. [Lipoyl-carrier protein E2]-N6-octanoyl-L-lysine <=> Enzyme N6-(dihydrolipoyl)lysine. [Lipoyl-carrier protein E2]-N6-octanoyl-L-lysine + [Fe-S] cluster scaffold protein carrying a [4Fe-4S]2+ cluster + 2 S-Adenosyl-L-methionine + 2 Reduced [2Fe-2S] ferredoxin + 8 H+ <=> Enzyme N6-(dihydrolipoyl)lysine + [Fe-S] cluster scaffold protein + 2 Hydrogen sulfide + 4 Fe2+ + 2 L-Methionine + 2 5'-Deoxyadenosine + 2 Oxidized [2Fe-2S] ferredoxin (R12423, EC 2.8.1.8). Catalysed by lipoyl synthase: EW14_1236, EW14_1853.
3. From the substrate of step 1: Octanoyl-[acp] <=> [Glycine cleavage system H]-N6-octanoyl-L-lysine. Octanoyl-[acp] + Glycine cleavage system H <=> [Glycine cleavage system H]-N6-octanoyl-L-lysine + Acyl-carrier protein (R12428, EC 2.3.1.181). Catalysed by lipoyl(octanoyl) transferase: EW14_0439.
4. [Glycine cleavage system H]-N6-octanoyl-L-lysine <=> Dihydrolipoylprotein. [Glycine cleavage system H]-N6-octanoyl-L-lysine + [Fe-S] cluster scaffold protein carrying a [4Fe-4S]2+ cluster + 2 S-Adenosyl-L-methionine + 2 Reduced [2Fe-2S] ferredoxin + 8 H+ <=> Dihydrolipoylprotein + [Fe-S] cluster scaffold protein + 2 Hydrogen sulfide + 4 Fe2+ + 2 L-Methionine + 2 5'-Deoxyadenosine + 2 Oxidized [2Fe-2S] ferredoxin (R12424, EC 2.8.1.8). Catalysed by lipoyl synthase: EW14_1236, EW14_1853.

Zeaxanthin biosynthesis, lycopene => beta-carotene => zeaxanthin (module M01045, complete in this genome):
1. Lycopene <=> gamma-Carotene (R05341, EC 5.5.1.19). Catalysed by lycopene beta-cyclase: EW14_0680, EW14_1203.
2. gamma-Carotene <=> beta-Carotene (R03824, EC 5.5.1.19). Catalysed by lycopene beta-cyclase: EW14_0680, EW14_1203.
3. beta-Carotene => beta-Cryptoxanthin. beta-Carotene + 2 Reduced ferredoxin + H+ + Oxygen <=> beta-Cryptoxanthin + 2 Oxidized ferredoxin + H2O (R07558, EC 1.14.13.-). Catalysed by beta-carotene hydroxylase: EW14_0280.
4. beta-Cryptoxanthin => Zeaxanthin. beta-Cryptoxanthin + 2 Reduced ferredoxin + H+ + Oxygen <=> Zeaxanthin + 2 Oxidized ferredoxin + H2O (R07559, EC 1.14.13.-). Catalysed by beta-carotene hydroxylase: EW14_0280.

Proline biosynthesis, glutamate => proline (module M00015, complete in this genome):
1. L-Glutamate <=> L-Glutamyl 5-phosphate. ATP + L-Glutamate <=> ADP + L-Glutamyl 5-phosphate (R00239, EC 2.7.2.11). Catalysed by glutamate 5-kinase: EW14_0880.
2. L-Glutamyl 5-phosphate <=> L-Glutamate 5-semialdehyde. L-Glutamate 5-semialdehyde + Orthophosphate + NADP+ <=> L-Glutamyl 5-phosphate + NADPH + H+ (R03313, EC 1.2.1.41). Catalysed by glutamate-5-semialdehyde dehydrogenase: EW14_0636.
3. L-Glutamate 5-semialdehyde <=> (S)-1-Pyrroline-5-carboxylate. L-Glutamate 5-semialdehyde <=> (S)-1-Pyrroline-5-carboxylate + H2O (R03314). Non-enzymatic.
4. (S)-1-Pyrroline-5-carboxylate <=> L-Proline. L-Proline + NADP+ <=> (S)-1-Pyrroline-5-carboxylate + NADPH + H+ (R01251, EC 1.5.1.2). Catalysed by pyrroline-5-carboxylate reductase: EW14_0434.

UDP-Glc biosynthesis, Glc => UDP-Glc (module M00549, complete in this genome):
1. alpha-D-Glucose <=> alpha-D-Glucose 6-phosphate. ATP + alpha-D-Glucose <=> ADP + alpha-D-Glucose 6-phosphate (R01786, EC 2.7.1.2). Catalysed by glucokinase: EW14_0642.
2. alpha-D-Glucose 6-phosphate <=> D-Glucose 1-phosphate. D-Glucose 1-phosphate <=> alpha-D-Glucose 6-phosphate (R00959, EC 5.4.2.2). Catalysed by phosphoglucomutase: EW14_0096.
3. D-Glucose 1-phosphate <=> UDP-glucose. Reaction R00289 (EW14_0194), as in step 1 of module M00854.

Arginine biosynthesis, ornithine => arginine (module M00844, complete in this genome):
1. Carbamoyl phosphate + L-Ornithine <=> L-Citrulline. Carbamoyl phosphate + L-Ornithine <=> Orthophosphate + L-Citrulline (R01398, EC 2.1.3.3). Catalysed by ornithine carbamoyltransferase: EW14_1562.
2. L-Citrulline + L-Aspartate <=> N-(L-Arginino)succinate. ATP + L-Citrulline + L-Aspartate <=> AMP + Diphosphate + N-(L-Arginino)succinate (R01954, EC 6.3.4.5). Catalysed by argininosuccinate synthase: EW14_2077.
3. N-(L-Arginino)succinate <=> L-Arginine + Fumarate. N-(L-Arginino)succinate <=> Fumarate + L-Arginine (R01086, EC 4.3.2.1). Catalysed by argininosuccinate lyase: EW14_0012.

Sulfoquinovosyldiacylglycerol (SQDG) biosynthesis, glucose-1P => SQDG (module M01048, complete in this genome):
1. D-Glucose 1-phosphate <=> UDP-glucose. Reaction R00289 (EW14_0194), as in step 1 of module M00854.
2. UDP-glucose <=> UDP-6-sulfoquinovose. UDP-glucose + Sulfite <=> UDP-6-sulfoquinovose + H2O (R05775, EC 3.13.1.1). Catalysed by UDP-sulfoquinovose synthase: EW14_2033.
3. UDP-6-sulfoquinovose + 1,2-Diacyl-sn-glycerol <=> Sulfoquinovosyldiacylglycerol. UDP-6-sulfoquinovose + 1,2-Diacyl-sn-glycerol <=> Sulfoquinovosyldiacylglycerol + UDP (R06867). Catalysed by sulfoquinovosyltransferase: EW14_2034.

Cysteine biosynthesis, serine => cysteine (module M00021, complete in this genome):
1. L-Serine <=> O-Acetyl-L-serine. L-Serine + Acetyl-CoA <=> O-Acetyl-L-serine + CoA (R00586, EC 2.3.1.30). Catalysed by serine O-acetyltransferase: EW14_1995.
2. O-Acetyl-L-serine + Hydrogen sulfide <=> L-Cysteine. O-Acetyl-L-serine + Hydrogen sulfide <=> L-Cysteine + Acetate (R00897, EC 2.5.1.47). Catalysed by cysteine synthase: EW14_0149, EW14_0444.

Assimilatory nitrate reduction, nitrate => ammonia (module M00531, complete in this genome):
1. Nitrate <=> Nitrite. Nitrite + H2O + 2 Oxidized ferredoxin <=> Nitrate + 2 Reduced ferredoxin (R00791, EC 1.7.7.2). Catalysed by ferredoxin-nitrate reductase: EW14_1281, EW14_1548.
2. Nitrite <=> Ammonia. Ammonia + 2 H2O + 6 Oxidized ferredoxin <=> Nitrite + 6 Reduced ferredoxin + 6 H+ (R00790, EC 1.7.7.1). Catalysed by ferredoxin-nitrite reductase: EW14_1289, EW14_1540.

GDP-L-Fuc biosynthesis, GDP-Man => GDP-L-Fuc (module M01016, complete in this genome):
1. GDP-mannose <=> GDP-4-dehydro-6-deoxy-D-mannose. GDP-mannose <=> GDP-4-dehydro-6-deoxy-D-mannose + H2O (R00888, EC 4.2.1.47). Catalysed by GDPmannose 4,6-dehydratase: EW14_1478.
2. GDP-4-dehydro-6-deoxy-D-mannose <=> GDP-L-fucose. GDP-L-fucose + NADP+ <=> GDP-4-dehydro-6-deoxy-D-mannose + NADPH + H+ (R05692, EC 1.1.1.271). Catalysed by GDP-L-fucose synthase: EW14_1479.

UDP-GlcA/GalA biosynthesis, UDP-Glc => UDP-GlcA => UDP-GalA (module M00999, complete in this genome):
1. UDP-glucose <=> UDP-glucuronate. UDP-glucose + H2O + 2 NAD+ <=> UDP-glucuronate + 2 NADH + 2 H+ (R00286, EC 1.1.1.22). Catalysed by UDPglucose 6-dehydrogenase: EW14_1446.
2. UDP-glucuronate <=> UDP-D-galacturonate (R01385, EC 5.1.3.6). Catalysed by UDP-glucuronate 4-epimerase: EW14_1448.

Citrate cycle (TCA cycle, Krebs cycle) (module M00009, partly present):
1. Acetyl-CoA + Oxaloacetate <=> Citrate. Reaction R00351 (EW14_0204), as in step 1 of module M00010.
2. Citrate <=> Isocitrate. Reaction R01325 (EW14_2070), as in step 2 of module M00010. Then: Reaction R01900 (EW14_2070), as in step 2 of module M00010. Alternatively: Reaction R01324 (EW14_2070), as in step 2 of module M00010.
3. Isocitrate <=> 2-Oxoglutarate. Reaction R01899 (EW14_1953), as in step 3 of module M00010. Then: Reaction R00268 (EW14_1953), as in step 3 of module M00010. Alternatively: Reaction R00267 (EW14_1953), as in step 3 of module M00010.
4. 2-Oxoglutarate + Enzyme N6-(lipoyl)lysine => [Dihydrolipoyllysine-residue succinyltransferase] S-succinyldihydrolipoyllysine. Reaction R00621 then R03316 or R01700. No gene is listed for this step.
5. [Dihydrolipoyllysine-residue succinyltransferase] S-succinyldihydrolipoyllysine => Succinyl-CoA + Enzyme N6-(dihydrolipoyl)lysine. Reaction R02570. No gene is listed for this step.
6. Enzyme N6-(dihydrolipoyl)lysine <=> Enzyme N6-(lipoyl)lysine. Enzyme N6-(dihydrolipoyl)lysine + NAD+ <=> Enzyme N6-(lipoyl)lysine + NADH + H+ (R07618, EC 1.8.1.4). Catalysed by dihydrolipoyl dehydrogenase: EW14_1600.
7. Succinyl-CoA <=> Succinate. Reaction R00405 or R00432 or R00727 or R10343. No gene is listed for this step.
8. Succinate <=> Fumarate. Quinone + Succinate <=> Hydroquinone + Fumarate (R02164, EC 1.3.5.1). Catalysed by succinate dehydrogenase flavoprotein subunit: EW14_1560.
9. Fumarate <=> (S)-Malate. (S)-Malate <=> Fumarate + H2O (R01082, EC 4.2.1.2). Catalysed by fumarate hydratase, class II: EW14_1806.
10. (S)-Malate <=> Oxaloacetate. (S)-Malate + Quinone <=> Oxaloacetate + Hydroquinone (R00361, EC 1.1.5.4). Catalysed by malate dehydrogenase (quinone): EW14_0457.

Cobalamin biosynthesis, anaerobic, uroporphyrinogen III => sirohydrochlorin => cobyrinate a,c-diamide (module M00924, partly present):
1. Uroporphyrinogen III <=> Precorrin 2. 2 S-Adenosyl-L-methionine + Uroporphyrinogen III <=> 2 S-Adenosyl-L-homocysteine + Precorrin 2 (R03194, EC 2.1.1.107). Catalysed by uroporphyrin-III C-methyltransferase: EW14_2063.
2. Precorrin 2 <=> Sirohydrochlorin. Reaction R03947. No gene is listed for this step.
3. Sirohydrochlorin <=> Cobalt-sirohydrochlorin. Reaction R05807. No gene is listed for this step.
4. Cobalt-sirohydrochlorin <=> Cobalt-factor III. Cobalt-sirohydrochlorin + S-Adenosyl-L-methionine <=> Cobalt-factor III + S-Adenosyl-L-homocysteine (R05808, EC 2.1.1.151). Catalysed by precorrin-2/cobalt-factor-2 C20-methyltransferase: EW14_0427.
5. Cobalt-factor III <=> Cobalt-precorrin 4. S-Adenosyl-L-methionine + Cobalt-factor III + Reduced acceptor <=> S-Adenosyl-L-homocysteine + Cobalt-precorrin 4 + Acceptor (R11580, EC 2.1.1.272). Catalysed by cobalt-precorrin 5A hydrolase / cobalt-factor III methyltransferase / precorrin-3B C17-methyltransferase: EW14_1864.
6. Cobalt-precorrin 4 <=> Cobalt-precorrin 5A. Cobalt-precorrin 4 + S-Adenosyl-L-methionine <=> Cobalt-precorrin 5A + S-Adenosyl-L-homocysteine (R05810, EC 2.1.1.271). Catalysed by precorrin-4/cobalt-precorrin-4 C11-methyltransferase: EW14_0502.
7. Cobalt-precorrin 5A <=> Cobalt-precorrin 5B. Cobalt-precorrin 5A + H2O <=> Cobalt-precorrin 5B + Acetaldehyde (R07772, EC 3.7.1.12). Catalysed by cobalt-precorrin 5A hydrolase / cobalt-factor III methyltransferase / precorrin-3B C17-methyltransferase: EW14_1864.
8. Cobalt-precorrin 5B <=> Cobalt-precorrin 6. Cobalt-precorrin 5B + S-Adenosyl-L-methionine <=> Cobalt-precorrin 6 + S-Adenosyl-L-homocysteine (R07773, EC 2.1.1.195). Catalysed by cobalt-precorrin-5B (C1)-methyltransferase: EW14_0036.
9. Cobalt-precorrin 6 <=> Cobalt-dihydro-precorrin 6. Cobalt-precorrin 6 + NADH + H+ <=> Cobalt-dihydro-precorrin 6 + NAD+ (R05812, EC 1.3.1.106). Catalysed by precorrin-6A/cobalt-precorrin-6A reductase: EW14_0548.
10. Cobalt-dihydro-precorrin 6 <=> Cobalt-precorrin 7. Cobalt-dihydro-precorrin 6 + S-Adenosyl-L-methionine <=> Cobalt-precorrin 7 + S-Adenosyl-L-homocysteine + CO2 (R07774, EC 2.1.1.196). Catalysed by precorrin-6B C5,15-methyltransferase / cobalt-precorrin-6B C5,C15-methyltransferase: EW14_1567.
11. Cobalt-precorrin 7 <=> Cobalt-precorrin 8. Cobalt-precorrin 7 + S-Adenosyl-L-methionine <=> Cobalt-precorrin 8 + S-Adenosyl-L-homocysteine (R07775, EC 2.1.1.289). Catalysed by precorrin-6B C5,15-methyltransferase / cobalt-precorrin-6B C5,C15-methyltransferase: EW14_1567.
12. Cobalt-precorrin 8 <=> Cobyrinate (R05814, EC 5.4.99.60). Catalysed by precorrin-8X/cobalt-precorrin-8 methylmutase: EW14_2014.
13. Cobyrinate <=> Cob(II)yrinate a,c diamide. Cobyrinate + 2 L-Glutamine + 2 ATP + 2 H2O <=> Cob(II)yrinate a,c diamide + 2 L-Glutamate + 2 ADP + 2 Orthophosphate (R05815, EC 6.3.5.11). Catalysed by cobyrinic acid a,c-diamide synthase: EW14_1212.

Tetrahydrofolate biosynthesis, GTP => THF (module M00126, partly present):
1. GTP <=> Formamidopyrimidine nucleoside triphosphate. Reaction R00428 (EW14_0582), as in step 1 of module M00988.
2. Formamidopyrimidine nucleoside triphosphate <=> 2,5-Diaminopyrimidine nucleoside triphosphate. Reaction R05046 (EW14_0582), as in step 2 of module M00988.
3. 2,5-Diaminopyrimidine nucleoside triphosphate <=> 2,5-Diamino-6-(5'-triphosphoryl-3',4'-trihydroxy-2'-oxopentyl)-amino-4-oxopyrimidine. Reaction R05048 (EW14_0582), as in step 3 of module M00988.
4. 2,5-Diamino-6-(5'-triphosphoryl-3',4'-trihydroxy-2'-oxopentyl)-amino-4-oxopyrimidine <=> 7,8-Dihydroneopterin 3'-triphosphate. Reaction R04639 (EW14_0582), as in step 4 of module M00988.
5. 7,8-Dihydroneopterin 3'-triphosphate <=> Dihydroneopterin phosphate. Reaction R04638. No gene is listed for this step.
6. Dihydroneopterin phosphate <=> 7,8-Dihydroneopterin. Reaction R04621. No gene is listed for this step.
7. 7,8-Dihydroneopterin <=> 6-(Hydroxymethyl)-7,8-dihydropterin. 7,8-Dihydroneopterin <=> Glycolaldehyde + 6-(Hydroxymethyl)-7,8-dihydropterin (R03504, EC 4.1.2.25). Catalysed by 7,8-dihydroneopterin aldolase/epimerase/oxygenase: EW14_0637.
8. 6-(Hydroxymethyl)-7,8-dihydropterin <=> 6-Hydroxymethyl-7,8-dihydropterin diphosphate. ATP + 6-(Hydroxymethyl)-7,8-dihydropterin <=> AMP + 6-Hydroxymethyl-7,8-dihydropterin diphosphate (R03503, EC 2.7.6.3). Catalysed by 2-amino-4-hydroxy-6-hydroxymethyldihydropteridine diphosphokinase: EW14_0331.
9. From the product of step 7: 6-(Hydroxymethyl)-7,8-dihydropterin <=> Dihydropteroate. 6-(Hydroxymethyl)-7,8-dihydropterin + 4-Aminobenzoate <=> Dihydropteroate + H2O (R03066, EC 2.5.1.15). Catalysed by dihydropteroate synthase: EW14_1073.
10. From the product of step 8: 6-Hydroxymethyl-7,8-dihydropterin diphosphate <=> Dihydropteroate. 6-Hydroxymethyl-7,8-dihydropterin diphosphate + 4-Aminobenzoate <=> Diphosphate + Dihydropteroate (R03067, EC 2.5.1.15). Catalysed by dihydropteroate synthase: EW14_1073.
11. Dihydropteroate <=> Dihydrofolate. ATP + Dihydropteroate + L-Glutamate <=> ADP + Orthophosphate + Dihydrofolate (R02237, EC 6.3.2.12, 6.3.2.17). Catalysed by dihydrofolate synthase / folylpolyglutamate synthase: EW14_1604.
12. Dihydrofolate <=> Tetrahydrofolate. Reaction R00936 or R00939. No gene is listed for this step.

Histidine biosynthesis, PRPP => histidine (module M00026, partly present):
1. 5-Phospho-alpha-D-ribose 1-diphosphate <=> 1-(5-Phospho-D-ribosyl)-ATP. 1-(5-Phospho-D-ribosyl)-ATP + Diphosphate <=> ATP + 5-Phospho-alpha-D-ribose 1-diphosphate (R01071, EC 2.4.2.17). Catalysed by ATP phosphoribosyltransferase: EW14_0606; ATP phosphoribosyltransferase regulatory subunit: EW14_0992.
2. 1-(5-Phospho-D-ribosyl)-ATP <=> Phosphoribosyl-AMP. 1-(5-Phospho-D-ribosyl)-ATP + H2O <=> Phosphoribosyl-AMP + Diphosphate (R04035, EC 3.6.1.31). Catalysed by phosphoribosyl-AMP cyclohydrolase / phosphoribosyl-ATP pyrophosphohydrolase: EW14_0624.
3. Phosphoribosyl-AMP <=> 5-(5-Phospho-D-ribosylaminoformimino)-1-(5-phosphoribosyl)-imidazole-4-carboxamide. Phosphoribosyl-AMP + H2O <=> 5-(5-Phospho-D-ribosylaminoformimino)-1-(5-phosphoribosyl)-imidazole-4-carboxamide (R04037, EC 3.5.4.19). Catalysed by phosphoribosyl-AMP cyclohydrolase / phosphoribosyl-ATP pyrophosphohydrolase: EW14_0624.
4. 5-(5-Phospho-D-ribosylaminoformimino)-1-(5-phosphoribosyl)-imidazole-4-carboxamide <=> N-(5'-Phospho-D-1'-ribulosylformimino)-5-amino-1-(5''-phospho-D-ribosyl)-4-imidazolecarboxamide (R04640, EC 5.3.1.16). Catalysed by phosphoribosylformimino-5-aminoimidazole carboxamide ribotide isomerase: EW14_0888.
5. N-(5'-Phospho-D-1'-ribulosylformimino)-5-amino-1-(5''-phospho-D-ribosyl)-4-imidazolecarboxamide <=> D-erythro-1-(Imidazol-4-yl)glycerol 3-phosphate. N-(5'-Phospho-D-1'-ribulosylformimino)-5-amino-1-(5''-phospho-D-ribosyl)-4-imidazolecarboxamide + L-Glutamine <=> D-erythro-1-(Imidazol-4-yl)glycerol 3-phosphate + 1-(5'-Phosphoribosyl)-5-amino-4-imidazolecarboxamide + L-Glutamate (R04558, EC 4.3.2.10). Catalysed by imidazole glycerol-phosphate synthase subunit HisF: EW14_0472; imidazole glycerol-phosphate synthase subunit HisH: EW14_1199.
6. D-erythro-1-(Imidazol-4-yl)glycerol 3-phosphate <=> 3-(Imidazol-4-yl)-2-oxopropyl phosphate. D-erythro-1-(Imidazol-4-yl)glycerol 3-phosphate <=> 3-(Imidazol-4-yl)-2-oxopropyl phosphate + H2O (R03457, EC 4.2.1.19). Catalysed by imidazoleglycerol-phosphate dehydratase: EW14_0325.
